One subsystem of Automatically generated model for Zebrafish-Full-het - Zebrafish-Full-het (SimonLammmm/ad-pd-retinoid), a genome-scale metabolic model of an organism or community that the file does not name: 26 reactions.
The model file names no subsystems; reactions are grouped by the subsystem or pathway that their identifiers have in BiGG, VMH, KEGG or MetaCyc, so a group may be only a fragment of its pathway.

1. Palmitoyl-CoA:L-serine C-palmitoyltransferase (decarboxylating) [endoplasmic reticulum membrane], EC 2.3.1.50
   L-Serine [cytoplasm] + Palmitoyl-CoA (n-C16:0CoA) [membrane] => Coenzyme A [cytoplasm] + CO2 [cytoplasm] + 3-Dehydrosphinganine C18H38NO2 [cytoplasm]

2. Sphinganine:NADP+ 3-oxidoreductase [endoplasmic reticulum membrane], EC 1.1.1.102
   Nicotinamide adenine dinucleotide phosphate - reduced [cytoplasm] + proton [cytoplasm] + 3-Dehydrosphinganine C18H38NO2 [cytoplasm] => Nicotinamide adenine dinucleotide phosphate [cytoplasm] + Sphinganine C18H40NO2 [membrane]

3. ATP:sphinganine 1-phosphotransferase [plasma membrane], EC 2.7.1.91
   ATP [cytoplasm] + Sphinganine C18H40NO2 [membrane] => ADP [cytoplasm] + Sphinganine 1 phosphate C18H39NO5P [membrane]

4. 3-sn-phosphatidate phosphohydrolase [endoplasmic reticulum membrane], EC 3.1.3.4
   H2O [cytoplasm] + Sphinganine 1 phosphate C18H39NO5P [membrane] => Phosphate [cytoplasm] + Sphinganine C18H40NO2 [membrane]

5. dihydrosphingosine N-acyltransferase [plasma membrane]
   Acyl-CoA [cytoplasm] + Sphinganine C18H40NO2 [membrane] => Coenzyme A [cytoplasm] + proton [cytoplasm] + Dihydroceramide [membrane]

6. fatty acid desaturase family protein [endoplasmic reticulum membrane]
   Nicotinamide adenine dinucleotide phosphate - reduced [cytoplasm] + O2 [cytoplasm] + Dihydroceramide [membrane] => 2 H2O [cytoplasm] + Nicotinamide adenine dinucleotide phosphate [cytoplasm] + Ceramide [membrane]

7. ATP:ceramide 1-phosphotransferase [plasma membrane], EC 2.7.1.138
   ATP [cytoplasm] + Ceramide [membrane] => ADP [cytoplasm] + Crmp hs c [membrane]

8. 1-Alkyl-2-acyl-sn-glycero-3-phosphate phosphohydrolase [plasma membrane], EC 3.1.3.4
   H2O [cytoplasm] + Crmp hs c [membrane] => Phosphate [cytoplasm] + Ceramide [membrane]

9. UDP-galactose:N-acylsphingosine D-galactosyltransferase [nuclear membrane]
   UDPgalactose [cytoplasm] + Ceramide [membrane] => UDP [cytoplasm] + Galactocerebroside [membrane]

10. D-galactosyl-N-acylsphingosine galactohydrolase [plasma membrane], EC 3.2.1.62
   H2O [extracellular space] + Galactocerebroside [membrane] => D-Galactose [extracellular space] + Ceramide [membrane]

11. D-galactosyl-N-acylsphingosine galactohydrolase [lysosome], EC 3.2.1.46
   H2O [lysosomal lumen] + Galactocerebroside [membrane] <=> D-Galactose [lysosomal lumen] + Ceramide [membrane]

12. ceramide:phosphatidylcholine cholinephosphotransferase [plasma membrane], EC 2.7.8.27
   Phosphatidylcholine [cytoplasm] + Ceramide [membrane] <=> Diacylglycerol [cytoplasm] + Sphingomyelin [membrane]

13. Sphingomyelin cholinephosphohydrolase [Golgi membrane], EC 3.1.4.12
   H2O [Golgi apparatus lumen] + Sphingomyelin [membrane] => Ceramide [membrane] + Choline phosphate C5H13NO4P [Golgi apparatus lumen]

14. Sphingomyelin cholinephosphohydrolase [plasma membrane], EC 3.1.4.12
   H2O [cytoplasm] + Sphingomyelin [membrane] => Ceramide [membrane] + Choline phosphate C5H13NO4P [cytoplasm]

15. Sphingomyelin cholinephosphohydrolase [plasma membrane], EC 3.1.4.12
   H2O [extracellular space] + Sphingomyelin [membrane] => Ceramide [membrane] + Choline phosphate C5H13NO4P [extracellular space]

16. Sphingomyelin cholinephosphohydrolase [lysosomal membrane], EC 3.1.4.12
   H2O [lysosomal lumen] + Sphingomyelin [membrane] => Ceramide [membrane] + Choline phosphate C5H13NO4P [lysosomal lumen]

17. Sphingomyelin cholinephosphohydrolase [mitochondrial inner membrane], EC 3.1.4.12
   H2O [mitochondrial matrix] + Sphingomyelin [membrane] => Ceramide [membrane] + Choline phosphate C5H13NO4P [mitochondrial matrix]

18. Acylneuraminyl hydrolase [endoplasmic reticulum membrane], EC 3.2.1.18
   N-Acetylneuraminate [cytoplasm] + Galactocerebroside [membrane] <=> H2O [cytoplasm] + GM4 [membrane]

19. Acylneuraminyl hydrolase [mitochondrial outer membrane], EC 3.2.1.18
   N-Acetylneuraminate [cytoplasm] + Galactocerebroside [membrane] <=> H2O [cytoplasm] + GM4 [membrane]

20. Acylneuraminyl hydrolase [lysosome], EC 3.2.1.18
   N-Acetylneuraminate [lysosomal lumen] + Galactocerebroside [membrane] <=> H2O [lysosomal lumen] + GM4 [membrane]

21. 1-Alkyl-2-acyl-sn-glycero-3-phosphate phosphohydrolase [plasma membrane], EC 3.1.3.4
   H2O [extracellular space] + Crmp hs c [membrane] => Phosphate [extracellular space] + Ceramide [membrane]

22. 3-sn-phosphatidate phosphohydrolase [plasma membrane], EC 3.1.3.4
   H2O [cytoplasm] + Sphinganine 1 phosphate C18H39NO5P [membrane] => Phosphate [cytoplasm] + Sphinganine C18H40NO2 [membrane]

23. 3-sn-phosphatidate phosphohydrolase [plasma membrane], EC 3.1.3.4
   H2O [extracellular space] + Sphinganine 1 phosphate C18H39NO5P [membrane] => Phosphate [extracellular space] + Sphinganine C18H40NO2 [membrane]

24. 3-sn-phosphatidate phosphohydrolase [plasma membrane], EC 3.1.3.4
   H2O [extracellular space] + Sphs1p c [extracellular space] => Phosphate [extracellular space] + Sphings c [membrane]

25. ATP:sphingosine 1-phosphotransferase; [plasma membrane], EC 2.7.1.91
   ATP [cytoplasm] + Sphings c [membrane] => ADP [cytoplasm] + Sphs1p c [cytoplasm]

26. 3-sn-phosphatidate phosphohydrolase [plasma membrane], EC 3.1.3.4
   H2O [cytoplasm] + Sphs1p c [cytoplasm] => Phosphate [cytoplasm] + Sphings c [membrane]

Subsystem: Sphingolipid metabolism